A KEGG organism pathway
Organism: Roseburia intestinalis M50/1 (Prokaryotes > Bacteria > Clostridia > Roseburia)
Derived from the reference map by orthology, which does not show that the pathway is active here.

## Reaction sequence 1
(1) Acetyl-CoA <=> Acetyl phosphate. Acetyl-CoA + Orthophosphate <=> CoA + Acetyl phosphate (R00230, EC 2.3.1.8). Catalysed by phosphate acetyltransferase: ROI_40930.
(2) Acetyl phosphate <=> Acetate. ATP + Acetate <=> ADP + Acetyl phosphate (R00315, EC 2.7.2.1). Catalysed by acetate kinase: ROI_10470.

Name of this pathway: Taurine and hypotaurine metabolism - Roseburia intestinalis M50/1
KEGG pathway rim00430
Class: Metabolism > Metabolism of other amino acids

## Modules complete in this genome
Phosphate acetyltransferase-acetate kinase pathway, acetyl-CoA => acetate (M00579)
